Organism: Bartonella henselae
Category: Metabolite Pathway / Metabolic
Propagated by homology from SMP0653530

Summary:
The metabolism of 1-Acyl-sn-glycero-3-phosphoethanolamine compounds represents a tightly coordinated sequence of biosynthetic and degradative processes that connect lipid metabolism with central carbon pathways such as glycolysis. The pathway typically begins with the formation of glycerol 3-phosphate, generated through the NADPH-dependent reduction of dihydroxyacetone phosphate (DHAP) by glycerol-3-phosphate dehydrogenase, linking the lipid pathway to glycolytic intermediates. This glycerol 3-phosphate then serves as a foundational scaffold for phospholipid biosynthesis. In the first acylation step, glycerol-3-phosphate acyltransferase transfers an acyl group from a corresponding acyl-CoA (such as lauroyl-, myristoyl-, or palmitoyl-CoA) to the sn-1 position, producing a lysophosphatidic acid (LysoPA) species. A second acyl chain, typically unsaturated, is added at the sn-2 position by 1-acylglycerol-3-phosphate O-acyltransferase, forming a fully acylated phosphatidic acid (PA). This PA is then activated by CDP-diglyceride synthetase using cytidine triphosphate (CTP) to yield CDP-diacylglycerol (CDP-DG), a key intermediate in the biosynthesis of phospholipids. Through the action of phosphatidylserine synthase, L-serine is incorporated to form phosphatidylserine (PS), which is subsequently decarboxylated by phosphatidylserine decarboxylase to produce phosphatidylethanolamine (PE). This PE can then undergo N-acylation of its ethanolamine headgroup, catalyzed by phospholipase A1, which transfers an additional acyl group (often saturated) from an acyl-CoA to form 1-Acyl-sn-glycero-3-phosphoethanolamine (N-acyl-PE). At this point, the N-acyl-PE molecule may function as a membrane-associated signaling or structural lipid. However, it can also be routed back into central metabolism. Glycerophosphoryl diester phosphodiesterase hydrolyzes the compound to yield 1-acyl-sn-glycerol 3-phosphate, ethanolamine, and a proton. The liberated ethanolamine is further catabolized by ethanolamine ammonia-lyase, which converts it into acetaldehyde and ammonia. Acetaldehyde is then oxidized by acetaldehyde dehydrogenase in the presence of NAD⁺ and Coenzyme A to form acetyl-CoA, a core metabolic intermediate that feeds directly into the TCA cycle or glycolysis via the acetyl-CoA.

Pathway: 2-Acyl-sn-glycero-3-phosphoglycerol (n-C12:0) metabolism (SMP0694125)